One subsystem of KB18 (AGStecher/OMM12-Resource), a genome-scale metabolic model of Acutalibacter muris: 3 reactions and 1 gene.

- NAD + CoA + 3-Oxopropanoate => CO2 + NADH + Acetyl-CoA in the cytosol. 3-Oxopropanoate:NAD+ oxidoreductase (decarboxylating, CoA-acetylating) (EC 1.2.1.18), encoded by QQR29903_1.
- NADP + CoA + 3-Oxopropanoate => CO2 + NADPH + Acetyl-CoA in the cytosol. 3-Oxopropanoate:NADP+ oxidoreductase (decarboxylating, CoA-acetylating) (EC 1.2.1.18), encoded by QQR29903_1.
- NADP + CoA + 3-Oxopropanoate <=> H+ + NADPH + Malonyl-CoA in the cytosol. 3-oxopropanoate:NADP+ oxidoreductase (CoA-malonylating) (EC 1.2.1.18), encoded by QQR29903_1.

Subsystem: beta-alanine degradation I